Results_151015_negative_control_0.25_iMM904_NADcorrected_1127_FTHFLm_YPD_g_m_n_c (tlawrence3/Tasmanian-Devil): Quinone Biosynthesis
Organism: Saccharomyces cerevisiae S288C
9 reactions and 9 genes.
The model file names no subsystems; reactions are grouped by the subsystem or pathway that their identifiers have in BiGG, VMH, KEGG or MetaCyc, so a group may be only a fragment of its pathway.

1. S adenosyl L methionine3 hexaprenyl 4 5 dihydroxylate O methyltransferase  mitochondrial, EC 2.1.1.114
   3 Hexaprenyl 4 5 dihydroxybenzoate + S Adenosyl L methionine → 3 Hexaprenyl 4 hydroxy 5 methoxybenzoate + S Adenosyl L homocysteine  (mitochondrion)
   Genes: COQ3 and COQ4 and COQ5 and COQ6 and CAT5 and COQ8 and COQ9

2. 3 Hexaprenyl 4 hydroxy 5 methoxybenzoate decarboxylase  mitochondrial, EC 4.1.1
   3 Hexaprenyl 4 hydroxy 5 methoxybenzoate → 2 Hexaprenyl 6 methoxyphenol + CO2  (mitochondrion)

3. 2 Hexaprenyl 6 methoxyphenol monooxygenase  mitochondrial
   2 Hexaprenyl 6 methoxyphenol → 2 Hexaprenyl 6 methoxy 1 4 benzoquinone  (mitochondrion)
   Genes: COQ3 and COQ4 and COQ5 and COQ6 and CAT5 and COQ8 and COQ9

4. 2 hexaprenyl 6 methoxy 1 4 benzoquinone methyltransferase  mitochondrial
   2 Hexaprenyl 6 methoxy 1 4 benzoquinone + S Adenosyl L methionine → 2 hexaprenyl 3 methyl 6 methoxy 1 4 benzoquinone + S Adenosyl L homocysteine  (mitochondrion)
   Genes: COQ3 and COQ4 and COQ5 and COQ6 and CAT5 and COQ8 and COQ9

5. 2 hexaprenyl 3 methyl 6 methoxy 1 4 benzoquinone monooxygenase  mitochondrial
   2 hexaprenyl 3 methyl 6 methoxy 1 4 benzoquinone → 2 hexaprenyl 3 methyl 5 hydroxy 6 methoxy 1 4 benzoquinone  (mitochondrion)
   Genes: COQ3 and COQ4 and COQ5 and COQ6 and CAT5 and COQ8 and COQ9

6. 2 hexaprenyl 3 methyl 5 hydroxy 6 methoxy 1 4 benzoquinone methyltransferase  mitochondrial
   2 hexaprenyl 3 methyl 5 hydroxy 6 methoxy 1 4 benzoquinone + S Adenosyl L methionine → S Adenosyl L homocysteine + Ubiquinone_6  (mitochondrion)
   Genes: COQ3 and COQ4 and COQ5 and COQ6 and CAT5 and COQ8 and COQ9

7. 3 Hexaprenyl 4 5 dihydroxybenzoate hydroxylase  mitochondrial
   3 Hexaprenyl 4 hydroxybenzoate → 3 Hexaprenyl 4 5 dihydroxybenzoate  (cytosol)

8. Trans pentaprenyltranstransferase  mitochondrial, EC 2.5.1.-
   Isopentenyl_diphosphate + all trans Pentaprenyl diphosphate → all trans Hexaprenyl diphosphate  (mitochondrion)
   Genes: COQ1

9. Hydroxybenzoate octaprenyltransferase  mitochondrial, EC 2.5.1.39
   4_Hydroxybenzoate + all trans Hexaprenyl diphosphate → 3 Hexaprenyl 4 hydroxybenzoate  (mitochondrion)
   Genes: COQ2

Genes: COQ3, COQ4, COQ5, COQ6, CAT5, COQ8, COQ9, COQ2, COQ1